AGORA2 Acinetobacter haemolyticus NIPH 261: Pentose and glucuronate interconversions
Organism: Acinetobacter haemolyticus NIPH 261
6 reactions and 8 genes.

1. arabinose-5-phosphate isomerase, EC 5.3.1.13
   D-ribulose 5-phosphate(2-) <-> D-Arabinose 5-phosphate  (cytosol)
   Genes: g.31235.CDS.1219
   MetaNetX MNXR300

2. L-arabinose isomerase, EC 5.3.1.4
   L-arabinose <-> L-Ribulose  (cytosol)
   Genes: g.31235.CDS.1833
   MetaNetX MNXR5440

3. D ribose aldose ketose isomerase
   D-ribose <-> D-ribulose  (cytosol)
   Genes: g.31235.CDS.570
   MetaNetX MNXR71594

4. L-ribulose-5-phosphate 3-epimerase, EC 5.1.3.22, 5.-.-.-
   L-Ribulose 5-phosphate <-> L-Xylulose 5-phosphate  (cytosol)
   Genes: 1217986.3.2936_38.peg
   MetaNetX MNXR5347

5. UDPglucoseNAD+ oxidoreductase, EC 1.1.1.22
   Water + 2 Nicotinamide adenine dinucleotide + UDPglucose <-> 3 proton + 2 Nicotinamide adenine dinucleotide - reduced + UDP-D-glucuronate  (cytosol)
   Genes: g.31235.CDS.3009 or g.31235.CDS.764 or g.31235.CDS.3074
   MetaNetX MNXR70030

6. xylose isomerase, EC 5.3.1.5
   aldehydo-D-xylose <-> D-xylulose  (cytosol)
   Genes: g.31235.CDS.3390
   MetaNetX MNXR93714

Genes: g.31235.CDS.1219, g.31235.CDS.1833, g.31235.CDS.570, 1217986.3.2936_38.peg, g.31235.CDS.3009, g.31235.CDS.764, g.31235.CDS.3074, g.31235.CDS.3390